One subsystem of iECO26_1355 (pascalaldo/bigg_models_data), a genome-scale metabolic model of an organism or community that the file does not name: 9 reactions and 10 genes.
The model file names no subsystems; reactions are grouped by the subsystem or pathway that their identifiers have in BiGG, VMH, KEGG or MetaCyc, so a group may be only a fragment of its pathway.

1. Glycolaldehyde dehydrogenase, EC 1.2.1.21
   Glycolaldehyde + H2O + NAD+ → Glycolate + 2 H+ + NADH  (cytosol)
   Genes: ECO26_2014

2. Aminomethyltransferase, EC 2.1.2.10
   5-Formyltetrahydrofolate + H+ → H2O + 5,10-Methenyltetrahydrofolate  (cytosol)
   Genes: ECO26_4000

3. methenyltetrahydrofolate cyclohydrolase, EC 1.5.1.15, 3.5.4.9
   H2O + 5,10-Methenyltetrahydrofolate ⇌ 10-Formyltetrahydrofolate + H+  (cytosol)
   Genes: ECO26_0562

4. formyltetrahydrofolate deformylase, EC 3.5.1.10
   10-Formyltetrahydrofolate + H2O → Formate + H+ + 5,6,7,8-Tetrahydrofolate  (cytosol)
   Genes: ECO26_1744

5. formate-tetrahydrofolate ligase, EC 6.3.4.3
   ATP + Formate + 5,6,7,8-Tetrahydrofolate → 10-Formyltetrahydrofolate + ADP + Phosphate  (cytosol)

6. Glycine Cleavage System, EC 1.4.4.2, 1.8.1.4, 2.1.2.10
   Glycine + NAD+ + 5,6,7,8-Tetrahydrofolate → CO2 + 5,10-Methylenetetrahydrofolate + NADH + Ammonium  (cytosol)
   Genes: ECO26_3993 and ECO26_3992 and ECO26_3994 and ECO26_0118

7. methylenetetrahydrofolate dehydrogenase (NADP), EC 1.5.1.5
   5,10-Methylenetetrahydrofolate + NADP+ ⇌ 5,10-Methenyltetrahydrofolate + NADPH  (cytosol)
   Genes: ECO26_0562

8. Tetrahydrofolate aminomethyltransferase, EC 2.1.2.10
   H2O + 5,10-Methenyltetrahydrofolate → 5-Formyltetrahydrofolate + H+  (cytosol)
   Genes: ECO26_3598

9. 5,10-methylenetetrahydrofolate reductase (NADH), EC 1.5.1.20
   2 H+ + 5,10-Methylenetetrahydrofolate + NADH → 5-Methyltetrahydrofolate + NAD+  (cytosol)
   Genes: ECO26_4643

Subsystem: Folate Metabolism